AGORA2 Streptococcus agalactiae LMG 14838: Galactose metabolism
Organism: Streptococcus agalactiae LMG 14838
9 reactions and 19 genes.

1. 6-phospho-beta-galactosidase (6PGALSZ2i), EC 3.2.1.85
   H2O + Lactose 6-phosphate <-> 6-Phospho-D-galactose + beta D-glucose  (cytosol)
   Genes: SAG0137_RS14830 or SAG0137_RS17460 or WP_000169238.1 or WP_000169294.1
   MetaNetX MNXR59466

2. galactose-6-phosphate isomerase (GAL6PI), EC 5.3.1.26
   6-Phospho-D-galactose <-> D-Tagatose 6-phosphate  (cytosol)
   Genes: (SAG0137_RS17425 or SAG0137_RS14860) or (SAG0137_RS14855 or SAG0137_RS21970 or SAG0137_RS17430)
   MetaNetX MNXR55526

3. 2-dehydro-3-deoxy-6-phosphogalactonate aldolase (DDPGALA), EC 4.1.2.21
   2-Dehydro-3-deoxy-D-galactonate 6-phosphate <-> Glyceraldehyde 3-phosphate + Pyruvate  (cytosol)
   Genes: SAG0137_RS23660 or WP_000358072.1
   MetaNetX MNXR55208

4. Tagatose-bisphosphate aldolase (TGBPA), EC 4.1.2.40
   D-Tagatose 1,6-biphosphate <-> Dihydroxyacetone phosphate + Glyceraldehyde 3-phosphate  (cytosol)
   Genes: SAG0137_RS17440 or SAG0137_RS14845 or SAG0137_RS21960
   MetaNetX MNXR51075

5. Galactokinase (GALK), EC 2.7.1.6
   ATP + D-Galactose -> ADP + D-galactopyranose 1-phosphate + H+  (cytosol)
   MetaNetX MNXR32659

6. Galactose-1-Phosphate Uridylyltransferase (GALT), EC 2.7.7.10, 2.7.7.64
   D-galactopyranose 1-phosphate + H+ + UTP <-> Diphosphate + UDP-D-galactose(2-)  (cytosol)
   Genes: SAG0137_RS21355
   Rhea 14212; KEGG R00502; MetaNetX MNXR100014

7. UDPglucose 4-Epimerase (UDPG4E), EC 5.1.3.2
   UDPglucose <-> UDP-D-galactose(2-)  (cytosol)
   Genes: SAG0137_RS21935 or WP_000279621.1
   KEGG R00291; MetaNetX MNXR105057

8. UDPglucose-Hexose-1-Phosphate Uridylyltransferase (UGLT), EC 2.7.7.12
   D-galactopyranose 1-phosphate + UDPglucose <-> D-Glucose 1-phosphate + UDP-D-galactose(2-)  (cytosol)
   KEGG R00955; MetaNetX MNXR105090

9. UTP-Glucose-1-Phosphate Uridylyltransferase (GALU), EC 2.7.7.9
   D-Glucose 1-phosphate + H+ + UTP <-> Diphosphate + UDPglucose  (cytosol)
   Genes: SAG0137_RS18105 or galU [WP_000868271.1]
   MetaNetX MNXR69105

Genes: SAG0137_RS14830, SAG0137_RS17460, WP_000169238.1, WP_000169294.1, SAG0137_RS23660, WP_000358072.1, SAG0137_RS17425, SAG0137_RS14860, SAG0137_RS14855, SAG0137_RS21970, SAG0137_RS17430, SAG0137_RS21355, SAG0137_RS18105, galU, SAG0137_RS17440, SAG0137_RS14845, SAG0137_RS21960, SAG0137_RS21935, WP_000279621.1